One subsystem of Generic genome-scale metabolic model of Homo sapiens (QuantitativeBiology/ai-hackathon-humangem), a genome-scale metabolic model of Homo sapiens: 12 reactions and 2 genes.

- biocytin + H2O → biotin + lysine in the nucleus. N6-D-Biotinyl-L-lysine amidohydrolase (EC 3.5.1.12), encoded by BTD.
- biocytin + H2O → biotin + lysine in the extracellular. N6-D-Biotinyl-L-lysine amidohydrolase (EC 3.5.1.12), encoded by BTD.
- MAM00185m + lysine → apoC-lys + H+ + H2O in the mitochondria. Apocarboxylase Formation, Mitochondrial, no gene assigned.
- apoC-lys + biotinyl-5-AMP → AMP + apoC-lys_btn + H+ in the mitochondria. Holocarboxylase Synthestase (Biotin Protein Ligase), Mitochondrial (EC 3.5.1.12), encoded by HLCS.
- apoC-lys_btn + H2O → MAM00185m + biocytin in the mitochondria. Proteolysis of ApoC-Lys-Biotin, Mitochondrial, no gene assigned.
- biocytin + H2O → biotin + lysine in the mitochondria. Biotinidase (Biotin), Mitochondrial (EC 3.5.1.12), encoded by BTD. PMID 12459313, 15059618.
- ATP + biotin + H+ → biotinyl-5-AMP + PPi in the mitochondria. biotin-[acetyl-CoA-carboxylase] ligase, mitochondrial (EC 6.3.4.15), encoded by HLCS. PMID 12459313, 7842009.
- biocytin + H2O → biotin + lysine in the cytosol. N6-D-Biotinyl-L-lysine amidohydrolase (EC 3.5.1.12), encoded by BTD.
- ATP + biotin + H+ → biotinyl-5-AMP + PPi in the cytosol. biotin:CoA ligase (AMP-forming) (EC 6.3.4.9, 6.3.4.10, 6.3.4.11, 6.3.4.15), encoded by HLCS.
- apoC-lys + biotinyl-5-AMP → AMP + apoC-lys_btn + H+ in the cytosol. Biotinyl-5'-AMP:apo-[carboxylase] ligase (AMP-forming) (EC 6.3.4.9, 6.3.4.10, 6.3.4.11, 6.3.4.15), encoded by HLCS.
- apoC-lys_btn + H2O → MAM00185c + biocytin in the cytosol. apoC-lys_btn hydrolysis (EC 3.4.-.-), no gene assigned.
- MAM00185c + lysine → apoC-lys + H+ + H2O in the cytosol. [apocarboxylase] to apoC-lys conversion, no gene assigned.

Genes: HLCS, BTD

Subsystem: Biotin metabolism